Valine, leucine, and isoleucine metabolism in Saccharomyces cerevisiae S288C
Subsystem of Results_151012_glucose_0.25_iMM904_NADcorrected_1127_FTHFLm (tlawrence3/Tasmanian-Devil), a genome-scale metabolic model of Saccharomyces cerevisiae S288C. It holds 17 reactions and 12 genes.
The model file names no subsystems; reactions are grouped by the subsystem or pathway that their identifiers have in BiGG, VMH, KEGG or MetaCyc, so a group may be only a fragment of its pathway.

reaction | equation | compartment | EC | gene rule | PMID
2 aceto 2 hydroxybutanoate synthase  mitochondrial | 2_Oxobutanoate + H + Pyruvate → S 2 Aceto 2 hydroxybutanoate + CO2 | mitochondrion | 2.2.1.6 | ILV6 [YCL009C] and ILV2 [YMR108W] | -
Ketol acid reductoisomerase  2 Aceto 2 hydroxybutanoate   mitochondrial | S 2 Aceto 2 hydroxybutanoate + H + Nicotinamide adenine dinucleotide phosphate reduced → R 2 3 Dihydroxy 3 methylpentanoate + NADP+ | mitochondrion | 1.1.1.86 | ILV5 [YLR355C] | -
Dihydroxy acid dehydratase  2 3 dihydroxy 3 methylpentanoate   mitochondrial | R 2 3 Dihydroxy 3 methylpentanoate → S 3 Methyl 2 oxopentanoate + H2O | mitochondrion | 4.2.1.9 | ILV3 [YJR016C] | -
Isoleucine transaminase  mitochondrial | 2_Oxoglutarate + L_Isoleucine ⇌ S 3 Methyl 2 oxopentanoate + L_Glutamate | mitochondrion | 2.6.1.42 | BAT1 [YHR208W] | -
Acetolactate synthase  mitochondrial | H + 2 Pyruvate → S 2 Acetolactate + CO2 | mitochondrion | 2.2.1.6 | ILV6 [YCL009C] and ILV2 [YMR108W] | -
Acetohydroxy acid isomeroreductase  mitochondrial | S 2 Acetolactate + H + Nicotinamide adenine dinucleotide phosphate reduced → R 2 3 Dihydroxy 3 methylbutanoate + NADP+ | mitochondrion | 1.1.1.383, 1.1.1.86 | ILV5 [YLR355C] | -
Dihydroxy acid dehydratase  2 3 dihydroxy 3 methylbutanoate   mitochondrial | R 2 3 Dihydroxy 3 methylbutanoate → 3 Methyl 2 oxobutanoate + H2O | mitochondrion | 4.2.1.9 | ILV3 [YJR016C] | -
Isoleucine transaminase | 2_Oxoglutarate + L_Isoleucine ⇌ S 3 Methyl 2 oxopentanoate + L_Glutamate | cytosol | 2.6.1.42 | BAT2 [YJR148W] | -
Leucine transaminase | 2_Oxoglutarate + L_Leucine ⇌ 4 Methyl 2 oxopentanoate + L_Glutamate | cytosol | 2.6.1.42, 2.6.1.6, 2.6.1.67 | BAT2 [YJR148W] | -
Valine transaminase | 2_Oxoglutarate + L_Valine ⇌ 3 Methyl 2 oxobutanoate + L_Glutamate | cytosol | 2.6.1.42, 2.6.1.6 | BAT2 [YJR148W] | -
2-isopropylmalate synthase | 3 Methyl 2 oxobutanoate + Acetyl_CoA + H2O → 3 Carboxy 3 hydroxy 4 methylpentanoate + Coenzyme_A + H | cytosol | 2.3.3.13 | LEU9 [YOR108W] or LEU4 [YNL104C] | -
2-isopropylmalate hydratase | 2_Isopropylmaleate + H2O ⇌ 3 Carboxy 3 hydroxy 4 methylpentanoate | cytosol | 4.2.1.33 | LEU1 [YGL009C] | -
3-isopropylmalate dehydrogenase | 3 Carboxy 2 hydroxy 4 methylpentanoate + NAD+ → 3 Carboxy 4 methyl 2 oxopentanoate + H + Nicotinamide adenine dinucleotide reduced | cytosol | 1.1.1.85 | LEU2 [YCL018W] | -
2-Oxo-4-methyl-3-carboxypentanoate decarboxylation | 3 Carboxy 4 methyl 2 oxopentanoate + H → 4 Methyl 2 oxopentanoate + CO2 | cytosol | 1.1.1.85 | BAT2 [YJR148W] | -
3-isopropylmalate dehydratase | 3 Carboxy 2 hydroxy 4 methylpentanoate ⇌ 2_Isopropylmaleate + H2O | cytosol | 4.2.1.33 | LEU1 [YGL009C] | -
L-threonine deaminase | L_Threonine → 2_Oxobutanoate + Ammonium | cytosol | 4.3.1.19 | CHA1 [YCL064C] or SRY1 [YKL218C] | -
Valine transaminase  mitochondiral | 2_Oxoglutarate + L_Valine → 3 Methyl 2 oxobutanoate + L_Glutamate | mitochondrion | 2.6.1.42, 2.6.1.6 | BAT1 [YHR208W] | -